Organism: Escherichia coli K-12 MG1655
Source: ECMDB

Proteins
1-acyl-sn-glycerol-3-phosphate acyltransferase (plsC, b3018, P26647); Acyl carrier protein (acpP, b1094, P0A6A8); CDP-diacylglycerol--serine O-phosphatidyltransferase (pssA, b2585, P23830); Cardiolipin synthase C (clsC, b1046, P75919); Glycerol-3-phosphate acyltransferase (plsB, b4041, P0A7A7); Glycerol-3-phosphate dehydrogenase [NAD(P)+] (gpsA, b3608, P0A6S7); Phosphatidate cytidylyltransferase (cdsA, b0175, P0ABG1); Phosphatidylserine decarboxylase proenzyme (psd, b4160, P0A8K1)

Metabolites
CDP-DG(18:1(9Z)/14:0); CL(18:1(9Z)/14:0/19:0cycv8c/19:0cycv8c); Carbon dioxide; Coenzyme A; Cytidine monophosphate; Cytidine triphosphate; DG(18:1(9Z)/14:0/0:0); DG(19:1(9Z)/18:1(9Z)/0:0); Dihydroxyacetone phosphate; Ethanolamine; Glycerol 3-phosphate; Hydrogen ion; L-Serine; LPA(18:1(9Z)/0:0); NADP; NADPH; Octadecenoyl-CoA (N-C18:1CoA); PE(18:1(9Z)/14:0); PG(19:iso/19:0cycv8c); PS(18:1(9Z)/14:0); Pyrophosphate; Stearoyl-CoA

Reactions of these enzymes among the pathway's metabolites
1. Dihydroxyacetone phosphate + Hydrogen Ion + NADPH => NADP + Glycerol 3-phosphate; enzyme: Glycerol-3-phosphate dehydrogenase [NAD(P)+] (gpsA)
2. DG(18:1(9Z)/14:0/0:0) + Cytidine triphosphate + Hydrogen Ion => CDP-DG(18:1(9Z)/14:0) + Pyrophosphate; enzyme: Phosphatidate cytidylyltransferase (cdsA)
3. CDP-DG(18:1(9Z)/14:0) + L-Serine => PS(18:1(9Z)/14:0) + Cytidine monophosphate + Hydrogen Ion; enzyme: CDP-diacylglycerol--serine O-phosphatidyltransferase (pssA)
4. PS(18:1(9Z)/14:0) + Hydrogen Ion => PE(18:1(9Z)/14:0) + Carbon dioxide; enzyme: Phosphatidylserine decarboxylase proenzyme (psd)

Pathway: phospholipid biosynthesis (CL(18:1(9Z)/14:0/19:0cycv8c/19:0cycv8c) 2) (PW001781)